MGYG000311580.gff (ParkinsonLab/ChickenGIT_modeling): THIAZOLE-SYN-GS1
Organism: an organism or community that the file does not name
3 reactions and 3 genes.

reaction | equation | compartment | EC | gene rule | PMID
1-Deoxy-D-xylulose-5-phosphate pyruvate-lyase (carboxylating) | Pyruvate + H+ + Glyceraldehyde3-phosphate => CO2 + 1-deoxy-D-xylulose5-phosphate | cytosol | 2.2.1.7, 4.1.3.37 | MGYG000311580_22_10569_12260 | -
RXN-9787 | L-Cysteine + a [ThiI sulfur-carrier protein]-L-cysteine => L-Alanine + a ThiI persulfide | cytosol | 2.8.1.7 | MGYG000311580_1_150155_148989 or MGYG000311580_7_62338_61211 | -
RXN-9788 | 2 Reducedferredoxin + a ThiI persulfide + Adenylated-ThiS-Proteins => AMP + 2 Oxidizedferredoxin + a [ThiI sulfur-carrier protein]-L-cysteine + C-terminal Gly-NH-CH(2)-C(O)SH residue | cytosol | 2.8.1.7 | MGYG000311580_1_150155_148989 or MGYG000311580_7_62338_61211 | -